Carbon fixation pathways in prokaryotes - Chryseobacterium sp. IHB B 17019
KEGG pathway cih00720
Organism: Chryseobacterium sp. IHB B 17019 (Prokaryotes > Bacteria > Bacteroidota > Chryseobacterium)
Projected from a reference pathway through KEGG orthologs, so not all of it need apply to this organism.
Class: Metabolism > Energy metabolism

Carbon fixation is an important pathway for autotrophs living in various environments. Plants and cyanobacteria fix CO2 as organic compounds using solar energy mainly by the reductive pentose phosphate cycle (also called Calvin cycle, Calvin-Benson cycle, or Calvin-Benson-Bassham cycle). There are, at least, five additional carbon fixation pathways known to exist in autotrophic bacteria and archaea, which differ in reducing compounds, energy source, and oxygen sensitivity of enzymes. (i) The reductive citric acid cycle (Arnon-Buchanan cycle) is found in microaerophiles and anaerobes, such as green sulfur bacteria. In one complete turn of this cycle, four molecules of CO2 are fixed by the enzymes that are sensitive to oxygen, resulting in the production of one molecule of oxaloacetate, which is itself an intermediate of the cycle. (ii) The reductive acetyl-CoA pathway (Wood-Ljungdahl pathway) is found in strictly anaerobic bacteria and archaea (Proteobacteria, Planctomycetes, Spirochaetes, and Euryarchaeota), some of which are methane-forming. A bifunctional enzyme, carbon monoxide dehydrogenase/acetyl-CoA synthase, catalyzes the reactions from CO2 to CO and from CO2 to a methyl group, and then to generate acetyl-CoA. (iii) The 3-hydroxypropionate bicycle is found in some green non-sulphur bacteria of the family Chloroflexaceae. In one complete turn of this bicycle, three molecules of bicarbonate are converted into one molecule of pyruvate. In addition, this bicycle provides the secondary benefit of useful intermediates for biosynthesis: acetyl-CoA, glyoxylate, and succinyl-CoA. (iv) The hydroxypropionate-hydroxybutyrate cycle is found in aerobic Crenarchaeota, Acidianus, Metallosphaera, and Sulfolobales. Some of the intermediates and the carboxylation reactions are the same as in the 3-hydroxypropionate bicycle. One complete turn of this cycle generates two molecules of acetyl-CoA, one of which is reutilized in the the cycle and the other is removed for cell material biosynthesis. (v) The dicarboxylate-hydroxybutyrate cycle was named after its intermediates: succinate (a kind of dicarboxylate) and hydroxybutyrate. This cycle has been found only in Ignicoccus hospitals, a strictly anaerobic hyperthermophilic archaea. Recent genome study suggests that this cycle may exist in Desulfurococcales (to which Ignicoccus belongs) and Thermoproteales (a taxon close to the origin of archaea). The first half of the cycle, from acetyl-CoA to succinate-CoA, corresponds to the reductive citric acid cycle and the latter half of the cycle, from succinate-CoA to two molecules of acetyl-CoA, corresponds to the hydroxypropionate-hydroxybutyrate cycle.

## Reductive citrate cycle (Arnon-Buchanan cycle) (module M00173, partly present)
(1) Acetyl-CoA => Pyruvate. Reaction R01196 or R10866. No gene is listed for this step.
(2) Pyruvate => Phosphoenolpyruvate. Reaction R00199 or R00206. No gene is listed for this step.
(3) Phosphoenolpyruvate => Oxaloacetate. Orthophosphate + Oxaloacetate <=> H2O + Phosphoenolpyruvate + CO2 (R00345, EC 4.1.1.31). Catalysed by phosphoenolpyruvate carboxylase: ATE47_05245.
(4) Oxaloacetate => (S)-Malate. (S)-Malate + NAD+ <=> Oxaloacetate + NADH + H+ (R00342, EC 1.1.1.37). Catalysed by malate dehydrogenase: ATE47_10855.
(5) (S)-Malate <=> Fumarate. (S)-Malate <=> Fumarate + H2O (R01082, EC 4.2.1.2). Catalysed by fumarate hydratase, class I: ATE47_17915; fumarate hydratase, class II: fumC (ATE47_17910).
(6) Fumarate <=> Succinate. Quinone + Succinate <=> Hydroquinone + Fumarate (R02164, EC 1.3.5.1). Catalysed by succinate dehydrogenase flavoprotein subunit: sdhA (ATE47_13380); succinate dehydrogenase iron-sulfur subunit: ATE47_13375; succinate dehydrogenase cytochrome b subunit: ATE47_02930, ATE47_13385.
(7) Succinate => Succinyl-CoA. ATP + Succinate + CoA <=> ADP + Orthophosphate + Succinyl-CoA (R00405, EC 6.2.1.5). Catalysed by succinyl-CoA synthetase alpha subunit: ATE47_11165; succinyl-CoA synthetase beta subunit: sucC (ATE47_12645).
(8) Succinyl-CoA => 2-Oxoglutarate. Reaction R01197. No gene is listed for this step.
(9) 2-Oxoglutarate => Isocitrate. Isocitrate + NADP+ <=> 2-Oxoglutarate + CO2 + NADPH + H+ (R00267, EC 1.1.1.42). Catalysed by isocitrate dehydrogenase: ATE47_08980.
(10) Isocitrate => cis-Aconitate. Isocitrate <=> cis-Aconitate + H2O (R01900, EC 4.2.1.3). Catalysed by aconitate hydratase A / 2-methylisocitrate dehydratase: ATE47_18280.
(11) cis-Aconitate => Citrate. Citrate <=> cis-Aconitate + H2O (R01325, EC 4.2.1.3). Catalysed by aconitate hydratase A / 2-methylisocitrate dehydratase: ATE47_18280.
(12) Citrate => (3S)-Citryl-CoA. Reaction R01322. No gene is listed for this step.
(13) (3S)-Citryl-CoA => Oxaloacetate + Acetyl-CoA. Reaction R00354. No gene is listed for this step.

## Further reactions
  Acetyl-CoA => Malonyl-CoA. ATP + Acetyl-CoA + HCO3- <=> ADP + Orthophosphate + Malonyl-CoA (R00742, EC 6.4.1.2). Catalysed by acetyl-CoA carboxylase, biotin carboxylase subunit: ATE47_13680; acetyl-CoA carboxylase carboxyl transferase subunit alpha: ATE47_13745; acetyl-CoA carboxylase carboxyl transferase subunit beta: ATE47_16745; acetyl-CoA carboxylase biotin carboxyl carrier protein: ATE47_13675.
  (S)-Methylmalonyl-CoA => (R)-Methylmalonyl-CoA. (R)-Methylmalonyl-CoA <=> (S)-Methylmalonyl-CoA (R02765, EC 5.1.99.1). Catalysed by methylmalonyl-CoA/ethylmalonyl-CoA epimerase: ATE47_00440.
  (R)-Methylmalonyl-CoA <=> Succinyl-CoA (R00833, EC 5.4.99.2). Catalysed by methylmalonyl-CoA mutase: ATE47_08050, ATE47_18085.
  Acetoacetyl-CoA => Acetyl-CoA. 2 Acetyl-CoA <=> CoA + Acetoacetyl-CoA (R00238, EC 2.3.1.9). Catalysed by acetyl-CoA C-acetyltransferase: ATE47_07930, ATE47_16005.
  10-Formyltetrahydrofolate => 5,10-Methenyltetrahydrofolate. 5,10-Methenyltetrahydrofolate + H2O <=> 10-Formyltetrahydrofolate + H+ (R01655, EC 3.5.4.9). Catalysed by methylenetetrahydrofolate dehydrogenase (NADP+) / methenyltetrahydrofolate cyclohydrolase: ATE47_17995.
  5,10-Methenyltetrahydrofolate => 5,10-Methylenetetrahydrofolate. 5,10-Methylenetetrahydrofolate + NADP+ <=> 5,10-Methenyltetrahydrofolate + NADPH (R01220, EC 1.5.1.5). Catalysed by methylenetetrahydrofolate dehydrogenase (NADP+) / methenyltetrahydrofolate cyclohydrolase: ATE47_17995.
  5,10-Methylenetetrahydrofolate => 5-Methyltetrahydrofolate. 5-Methyltetrahydrofolate + NAD+ <=> 5,10-Methylenetetrahydrofolate + NADH + H+ (R07168, EC 1.5.1.54). Catalysed by methylenetetrahydrofolate reductase (NADH): ATE47_14650.
  Acetate => Acetyl-CoA. ATP + Acetate + CoA <=> AMP + Diphosphate + Acetyl-CoA (R00235, EC 6.2.1.1). Catalysed by acetyl-CoA synthetase: ATE47_05385.
